Nitrogen metabolism in Clostridioides difficile 630
Subsystem of iCdJ794_metdraw (csbl/Jenior_CdifficileGENRE_2021), a genome-scale metabolic model of Clostridioides difficile 630. It holds 3 reactions and 3 genes.
The model file names no subsystems; reactions are grouped by the subsystem or pathway that their identifiers have in BiGG, VMH, KEGG or MetaCyc, so a group may be only a fragment of its pathway.

reaction | equation | compartment | EC | gene rule | PMID
rxn00568_c: ammonium-hydroxide:NADP+ oxidoreductase | 5 H+ + Nitrite + 3 NADH → 2 H2O + 3 NAD + NH3 | cytosol | 1.6.6.-, 1.7.1.15, 1.7.1.4 | 272563.8.peg.194 or 272563.8.peg.195 | -
rxn00109_c: ammonia:NAD+ oxidoreductase | H2O + NAD + NH3 ⇌ Hydroxylamine + 2 H+ + NADH | cytosol | 1.7.1.10, 1.7.99.1 | 272563.8.peg.2282 | -
rxn00569_c: Nitrite reductase (NAD(P)H) | 5 H+ + Nitrite + 3 NADPH → 2 H2O + 3 NADP + NH3 | cytosol | 1.7.1.4 | 272563.8.peg.194 or 272563.8.peg.195 | -

Genes: 272563.8.peg.194, 272563.8.peg.195, 272563.8.peg.2282